# Cardiolipin Biosynthesis CL(14:0/14:1(9Z)/18:1(9Z)/20:0) (SMP0096367, PW097390)

Organism: Drosophila melanogaster
Category: Metabolite Pathway / Metabolic

## Summary
Cardiolipin (CL) is an important component of the inner mitochondrial membrane where it constitutes about 20% of the total lipid composition. It is essential for the optimal function of numerous enzymes that are involved in mitochondrial energy metabolism (Wikipedia). Cardiolipin biosynthesis occurs mainly in the mitochondria, but there also exists an alternative synthesis route for CDP-diacylglycerol that takes place in the endoplasmic reticulum. This second route may supplement this pathway. All membrane-localized enzymes are coloured dark green in the image. First, dihydroxyacetone phosphate (or glycerone phosphate) from glycolysis is used by the cytosolic enzyme glycerol-3-phosphate dehydrogenase [NAD(+)] to synthesize sn-glycerol 3-phosphate. Second, the mitochondrial outer membrane enzyme glycerol-3-phosphate acyltransferase esterifies an acyl-group to the sn-1 position of sn-glycerol 3-phosphate to form 1-acyl-sn-glycerol 3-phosphate (lysophosphatidic acid or LPA). Third, the enzyme 1-acyl-sn-glycerol-3-phosphate acyltransferase converts LPA into phosphatidic acid (PA or 1,2-diacyl-sn-glycerol 3-phosphate) by esterifying an acyl-group to the sn-2 position of the glycerol backbone. PA is then transferred to the inner mitochondrial membrane to continue cardiolipin synthesis. Fourth, magnesium-dependent phosphatidate cytidylyltransferase catalyzes the conversion of PA into CDP-diacylglycerol. Fifth, CDP-diacylglycerol--glycerol-3-phosphate 3-phosphatidyltransferase synthesizes phosphatidylglycerophosphate (PGP). Sixth, phosphatidylglycerophosphatase and protein-tyrosine phosphatase dephosphorylates PGP to form phosphatidylglycerol (PG). Last, cardiolipin synthase catalyzes the synthesis of cardiolipin by transferring a phosphatidyl group from a second CDP-diacylglycerol to PG. It requires a divalent metal cation cofactor.

## Reactions and transport
1. NADH + Dihydroxyacetone phosphate + Hydrogen Ion => NAD + Glycerol 3-phosphate; enzyme: Glycerol-3-phosphate dehydrogenase [NAD(+)], cytoplasmic (Gpdh)
2. Tetradecanoyl-CoA + Glycerol 3-phosphate => Coenzyme A + LPA(14:0/0:0); enzyme: BcDNA.GH07066 (mino)
3. LPA(14:0/0:0) + Myristoleoyl-CoA => Coenzyme A + PA(14:0/14:1(9Z)); enzyme: 1-acyl-sn-glycerol-3-phosphate acyltransferase (Agpat1)
4. Transport: PA(14:0/14:1(9Z)) [Mitochondrial Outer Membrane] => PA(14:0/14:1(9Z)) [Mitochondrial Inner Membrane]
5. PA(14:0/14:1(9Z)) + Cytidine triphosphate => CDP-DG(14:0/14:1(9Z)) + Pyrophosphate; enzyme: Phosphatidate cytidylyltransferase (CdsA-RA); EC 2.7.7.41
6. CDP-DG(14:0/14:1(9Z)) + Glycerol 3-phosphate => Cytidine monophosphate + PGP(14:0/14:1(9Z)); enzyme: CDP-diacylglycerol--glycerol-3-phosphate 3-phosphatidyltransferase (PL D); EC 2.7.8.5
7. Water + PGP(14:0/14:1(9Z)) => PG(14:0/14:1(9Z)) + Phosphate; enzyme: Phosphatidylglycerophosphatase and protein-tyrosine phosphatase 1 (PTPMT1)
8. CDP-DG(18:1(9Z)/20:0) + PG(14:0/14:1(9Z)) => Cytidine monophosphate + CL(14:0/14:1(9Z)/18:1(9Z)/20:0); enzyme: Probable cardiolipin synthase (CMP-forming) (CLS)

## Linked pathways
Glycolysis via Dihydroxyacetone phosphate

## Proteins
Phosphatidate cytidylyltransferase (CdsA-RA, B6IDT4); BcDNA.GH07066 (mino, Q9Y137); 1-acyl-sn-glycerol-3-phosphate acyltransferase (Agpat1, Q9VYJ4); Glycerol-3-phosphate dehydrogenase [NAD(+)], cytoplasmic (Gpdh, Q9VML0); CDP-diacylglycerol--glycerol-3-phosphate 3-phosphatidyltransferase (PL D, Q9VE36); Phosphatidylglycerophosphatase and protein-tyrosine phosphatase 1 (PTPMT1, Q9VCI6); Probable cardiolipin synthase (CMP-forming) (CLS, Q9VBN4)

## Metabolites
CDP-DG(14:0/14:1(9Z)); CDP-DG(18:1(9Z)/20:0); CL(14:0/14:1(9Z)/18:1(9Z)/20:0); Coenzyme A; Cytidine monophosphate; Cytidine triphosphate; Dihydroxyacetone phosphate; Glycerol 3-phosphate; Hydrogen Ion; LPA(14:0/0:0); Myristoleoyl-CoA; NAD; NADH; PA(14:0/14:1(9Z)); PG(14:0/14:1(9Z)); PGP(14:0/14:1(9Z)); Phosphate; Pyrophosphate; Tetradecanoyl-CoA; Water

## References
PMID 21676256, PMID 22409430, PMID 21985965, PMID 10731132, PMID 12537568, PMID 12537572